One subsystem of 46256.0 (lanl/friendlyNets), a genome-scale metabolic model of Weissella hellenica: 3 reactions and 3 genes.
The model file names no subsystems; reactions are grouped by the subsystem or pathway that their identifiers have in BiGG, VMH, KEGG or MetaCyc, so a group may be only a fragment of its pathway.

- UDP-MurNAc + ATP + L-Alanine → UDP-N-acetylmuramoyl-L-alanine + ADP + Phosphate + H+ in the cytosol. UDP-N-acetylmuramate:L-alanine ligase (ADP-forming) (EC 6.3.2.8), encoded by WP_042494184.1.
- D-Glutamate + ATP + UDP-N-acetylmuramoyl-L-alanine → ADP + Phosphate + H+ + UDP-N-acetylmuramoyl-L-alanyl-D-glutamate in the cytosol. UDP-N-acetylmuramoyl-L-alanine:D-glutamate ligase(ADP-forming) (EC 6.3.2.9), encoded by WP_042493319.1.
- L-Glutamate ⇌ D-Glutamate in the cytosol. glutamate racemase (EC 5.1.1.3), encoded by WP_147161897.1.

Genes: WP_042494184.1, WP_042493319.1, WP_147161897.1

Subsystem: D-Glutamine and D-glutamate metabolism